One subsystem of Reduced_model_CF_ZeLa_P8_Bio146 (LewisLabUCSD/iCHO3K), a genome-scale metabolic model of an organism or community that the file does not name: 30 reactions and 36 genes.

1. 3-Hydroxy-L-kynurenine:2-oxoglutarate aminotransferase, EC 2.6.1.7
   2-oxoglutarate + 3-hydroxy-l-kynurenine -> l-glutamate(1-) + 4-(2-amino-3-hydroxyphenyl)-2,4-dioxobutanoate  (mitochondrion)
   Genes: Got2 or LOC100771752 or Kyat3 or Kyat1

2. Spontaneous reaction
   4-(2-amino-3-hydroxyphenyl)-2,4-dioxobutanoate <-> h2o + xanthurenic acid  (mitochondrion)

3. Kynurenine-Oxoglutarate Transaminase
   2-oxoglutarate + 3-hydroxy-l-kynurenine <-> h2o + l-glutamate(1-) + xanthurenic acid  (mitochondrion)
   Genes: Aadat

4. Kynurenine-Oxoglutarate Transaminase
   2-oxoglutarate + l-kynurenine <-> h2o + l-glutamate(1-) + kynurenate  (mitochondrion)
   Genes: Kyat3 or Kyat1

5. 4-(2-Aminophenyl)-2,4-dioxobutanoate dehydratase (mitochondrial)
   4-(2-aminophenyl)-2,4-dioxobutanoate <-> h2o + kynurenate  (mitochondrion)

6. acetyl-CoA C-acetyltransferase, EC 2.3.1.9
   2 acetyl-coa <-> CoA + acetoacetyl-coa  (cytosol)
   Genes: LOC100760000 or LOC103163371

7. acetyl-CoA C-acetyltransferase, mitochondrial
   2 acetyl-coa <-> CoA + acetoacetyl-coa  (mitochondrion)
   Genes: (Hadha and Hadhb) or Acat1 or LOC103163371

8. 3-hydroxyacyl-CoA dehydrogenase (acetoacetyl-CoA) (mitochondria), EC 1.1.1.35
   H+ + NADH + acetoacetyl-coa <-> NAD+ + (s)-3-hydroxybutanoyl-coa  (mitochondrion)
   Genes: Hsd17b10 or Hadh or (Hadha and Hadhb)

9. 3-hydroxyacyl-CoA dehydratase (3-hydroxybutanoyl-CoA) (mitochondria), EC 4.2.1.150, 4.2.1.17, 4.2.1.55
   (s)-3-hydroxybutanoyl-coa <-> h2o + crotonoyl-coa  (mitochondrion)
   Genes: Auh or (Hadha and Hadhb) or Echs1

10. Glutaryl Coenzyme A: (Acceptor) 2, 3-Oxidoreductase (Decarboxylating)
   H+ + ubiquinone-10 + glutaryl coenzyme a <-> co2 + ubiquinol-10 + crotonoyl-coa  (mitochondrion)
   Genes: Gcdh

11. glutaryl-CoA dehydrogenase (mitochondria), EC 1.3.8.6, 1.3.99.7
   H+ + FAD + glutaryl coenzyme a -> co2 + FADH2 + crotonoyl-coa  (mitochondrion)
   Genes: Gcdh

12. 3-hydroxyacyl-CoA dehydrogenase (acetoacetyl-CoA) (peroxisome), EC 1.1.1.35
   H+ + NADH + acetoacetyl-coa <-> NAD+ + (s)-3-hydroxybutanoyl-coa  (peroxisome)
   Genes: Ehhadh or Hsd17b4

13. 3-hydroxyacyl-CoA dehydratase (3-hydroxybutanoyl-CoA) (perioxisome), EC 4.2.1.150, 4.2.1.17, 4.2.1.55
   (s)-3-hydroxybutanoyl-coa <-> h2o + crotonoyl-coa  (peroxisome)
   Genes: Ehhadh or Hsd17b4 or Ech1

14. L-Kynurenine:2-oxoglutarate aminotransferase, mitochondrial, EC 2.6.1.7
   2-oxoglutarate + l-kynurenine -> l-glutamate(1-) + 4-(2-aminophenyl)-2,4-dioxobutanoate  (mitochondrion)
   Genes: Got2 or LOC100771752 or Kyat3 or Kyat1

15. RE1711
   NADP+ + 5-hydroxytryptophol <-> H+ + NADPH + 5-hydroxyindoleacetaldehyde  (cytosol)

16. 5-Hydroxyindoleacetaldehyde:oxygen oxidoreductase, EC 1.2.3.1
   h2o + o2 + 5-hydroxyindoleacetaldehyde -> H+ + hydrogen peroxide + 5-hydroxyindoleacetate  (cytosol)
   Genes: LOC100759157 or LOC100760212 or LOC100765484 or LOC113830655 or LOC100760504

17. 5-Hydroxyindoleacetaldehyde:NAD+ oxidoreductase Tryptophan metabolism EC:1.2.1.3
   h2o + NAD+ + 5-hydroxyindoleacetaldehyde <-> 2 H+ + NADH + 5-hydroxyindoleacetate  (cytosol)
   Genes: Aldh7a1 or LOC100757658 or Aldh1b1

18. RE1711, EC 1.1.1.1
   NAD+ + 5-hydroxytryptophol <-> H+ + NADH + 5-hydroxyindoleacetaldehyde  (cytosol)
   Genes: LOC100767633 or LOC100773005 or LOC100756617

19. L-Tryptophan:oxygen 2,3-oxidoreductase (decyclizing), EC 1.13.11.11, 1.13.11.52
   o2 + l-tryptophan -> l formylkynurenine c11h12n2o4  (cytosol)
   Genes: Tdo2 or Ido2 or Ido1

20. N-Formyl-L-kynurenine amidohydrolase, EC 3.5.1.9
   h2o + l formylkynurenine c11h12n2o4 -> H+ + formate + l-kynurenine  (cytosol)
   Genes: Afmid

21. kynurenine 3-monooxygenase, EC 1.14.13.9
   H+ + o2 + NADPH + l-kynurenine -> h2o + NADP+ + 3 hydroxy l kynurenine c10h12n2o4  (cytosol)
   Genes: Kmo

22. 3-Hydroxy-L-kynurenine:2-oxoglutarate aminotransferase, EC 2.6.1.7
   2-oxoglutarate + 3 hydroxy l kynurenine c10h12n2o4 -> l-glutamate(1-) + 4-(2-amino-3-hydroxyphenyl)-2,4-dioxobutanoate  (cytosol)
   Genes: Aadat or Kyat1

23. Spontaneous reaction
   4-(2-amino-3-hydroxyphenyl)-2,4-dioxobutanoate <-> h2o + xanthurenic acid  (cytosol)

24. Kynurenine-Oxoglutarate Transaminase
   2-oxoglutarate + 3 hydroxy l kynurenine c10h12n2o4 <-> h2o + l-glutamate(1-) + xanthurenic acid  (cytosol)
   Genes: Kyat1 or Kyat3 or LOC100771752

25. Kynurenine-Oxoglutarate Transaminase
   2-oxoglutarate + l-kynurenine <-> h2o + l-glutamate(1-) + 4-hydroxy-2-quinolinecarboxylic acid  (cytosol)
   Genes: Kyat1 or Kyat3 or LOC100771752

26. 4-(2-Aminophenyl)-2,4-dioxobutanoate dehydratase
   4-(2-aminophenyl)-2,4-dioxobutanoate <-> h2o + 4-hydroxy-2-quinolinecarboxylic acid  (cytosol)

27. 3-Hydroxy-L-kynurenine hydrolase, EC 3.7.1.3
   h2o + 3 hydroxy l kynurenine c10h12n2o4 -> l-alanine + 3 hydroxyanthranilate c7h7no3  (cytosol)
   Genes: LOC100771448

28. 3-hydroxyanthranilate 3,4-dioxygenase, EC 1.13.11.6
   o2 + 3 hydroxyanthranilate c7h7no3 -> H+ + 2 amino 3 carboxymuconate semialdehyde c7h6no5  (cytosol)
   Genes: Haao

29. Quinolinate Synthase (Eukaryotic)
   2 amino 3 carboxymuconate semialdehyde c7h6no5 -> H+ + h2o + quinolinic acid  (cytosol)

30. L-Kynurenine:2-oxoglutarate aminotransferase, EC 2.6.1.7
   2-oxoglutarate + l-kynurenine -> l-glutamate(1-) + 4-(2-aminophenyl)-2,4-dioxobutanoate  (cytosol)
   Genes: Aadat or Kyat1

Genes: Haao, Aadat, Kyat1, Got2, LOC100771752, Kyat3, LOC100759157, LOC100760212, LOC100765484, LOC113830655, LOC100760504, Aldh7a1, LOC100757658, Aldh1b1, LOC100760000, LOC103163371, Hadha, Hadhb, Acat1, Auh, Echs1, Afmid, Gcdh, Hsd17b10, Hadh, Ehhadh, Hsd17b4, LOC100771448, Kmo, LOC100767633, LOC100773005, LOC100756617, Tdo2, Ido2, Ido1, Ech1

Subsystem: TRYPTOPHAN METABOLISM